Path2Models BMID000000140206: Tropane, piperidine and pyridine alkaloid biosynthesis
Organism: Cytophaga hutchinsonii (strain ATCC 33406 / NCIMB 9469)
2 reactions and 2 genes.
The model assigns no subsystems; reactions are grouped by the KEGG pathway of their KEGG reaction, so a group may be only a fragment of its pathway. Arrows are two-way because the pipeline did not curate directions.

1. L-Phenylalanine:2-oxoglutarate aminotransferase, EC 2.6.1.1, 2.6.1.24, 2.6.1.42, 2.6.1.5, 2.6.1.57, 2.6.1.58, 2.6.1.60, 2.6.1.7, 2.6.1.9
   2-oxoglutarate + L-phenylalanine <-> keto-phenylpyruvate + L-glutamate  (intracellular)
   Genes: CHU_1269 or CHU_0784

2. L-phenylalanine:pyruvate aminotransferase, EC 2.6.1.58
   pyruvate + L-phenylalanine <-> keto-phenylpyruvate + L-alanine zwitterion  (intracellular)
   Genes: CHU_0784 or CHU_1269